One subsystem of AGORA2 Streptococcus pneumoniae GA14688, a genome-scale metabolic model of Streptococcus pneumoniae GA14688, version 2.01: 9 reactions and 8 genes.

1. acyl-carrier protein synthase, EC 2.7.8.7
   apoprotein + CoA -> acyl carrier protein + H+ + adenosine 3,5-bismonophosphate(4-)  (cytosol)
   Genes: CN70_RS11030
   MetaNetX MNXR81542

2. 2 dehydropantoate 2 reductase, EC 1.1.1.169
   2-Dehydropantoate + H+ + NADPH <-> NADP+ + (R)-Pantoate  (cytosol)
   Genes: CN70_RS05455
   MetaNetX MNXR1788

3. Pantothenate Kinase, EC 2.7.1.33
   ATP + (R)-Pantothenate -> D-4-Phosphopantothenate + ADP + H+  (cytosol)
   Genes: 760777.3.810_7.peg
   Rhea 16376; KEGG R03018; MetaNetX MNXR103050

4. Phosphopantothenate-Cysteine Ligase, EC 6.3.2.-, 6.3.2.5
   D-4-Phosphopantothenate + ATP + L-cysteine -> N-((R)-4-Phosphopantothenoyl)-L-cysteine + AMP + H+ + Diphosphate  (cytosol)
   Genes: CN70_RS09045
   Rhea 25159; KEGG R04230; MetaNetX MNXR103120

5. Phosphopantothenoylcysteine Decarboxylase, EC 4.1.1.36
   N-((R)-4-Phosphopantothenoyl)-L-cysteine + H+ -> CO2 + Pantetheine 4-phosphate  (cytosol)
   Genes: 760777.3.1190.peg
   Rhea 16796; KEGG R03269; MetaNetX MNXR103098

6. Phosphopantetheine Adenylyltransferase (Ec 2.7.7.3)
   ATP + H+ + Pantetheine 4-phosphate -> Dephospho-CoA + Diphosphate  (cytosol)
   Genes: 760777.3.1858_15.peg
   MetaNetX MNXR4514

7. Dephospho Coenzyme A Kinase, EC 2.7.1.24
   ATP + Dephospho-CoA -> ADP + CoA + H+  (cytosol)
   Genes: 760777.3.946_12.peg
   Rhea 18248; KEGG R00130; MetaNetX MNXR97762

8. ATP:Pantothenate 4-Phosphotransferase, EC 2.7.1.33
   ATP + pantetheine <-> ADP + H+ + Pantetheine 4-phosphate  (cytosol)
   Genes: 760777.3.810_7.peg
   MetaNetX MNXR5843

9. (R)-4-Phosphopantothenate:L-Cysteine Ligase Ec:6.3.2.5
   D-4-Phosphopantothenate + CTP + L-cysteine -> N-((R)-4-Phosphopantothenoyl)-L-cysteine + CMP + H+ + Diphosphate  (cytosol)
   Genes: 760777.3.1189.peg
   MetaNetX MNXR4400

Genes: CN70_RS11030, 760777.3.946_12.peg, CN70_RS05455, 760777.3.810_7.peg, 760777.3.1190.peg, CN70_RS09045, 760777.3.1858_15.peg, 760777.3.1189.peg

Subsystem: CoA synthesis